One subsystem of AGORA2 Escherichia coli LCT EC52, a genome-scale metabolic model of Escherichia coli LCT EC52, version 2.01: 15 reactions and 23 genes.

reaction | equation | compartment | EC | gene rule | PMID
S-Alkyl-L-cysteine S-oxide alkyl-sulfenate-lyase | S-Alkyl-L-cysteine S-oxide ⇌ 2-aminoacrylic acid + Alkyl sulfenate | cytosol | - | D833_RS0105830 or WP_001314161.1 | -
Adenosine phosphosulfate reductase (Menaquinol) | Menaquinol 8 + Phosphoadenosine phosphosulfate → 2 H+ + Menaquinone 8 + adenosine 3,5-bismonophosphate(4-) + Sulfite | cytosol | 1.8.4.8 | 1258567.3.723_12.peg | -
3-Phosphoadenylylsulfate:triglucosyl-1-O-alkyl-2-O-acylglycerol 6-sulfotransferase | alpha-D-Glucosyl-1,6-alpha-D-glucosyl-1,6-alpha-D-glucosyl-1,3-1-O- alkyl-2-O-acylglycerol + Phosphoadenosine phosphosulfate ⇌ 6-Sulfo-alpha-D-glucosyl-1,6-alpha-D-glucosyl-1,6-alpha-D-glucosyl- 1,3-1-O-alkyl-2-O-acylglycerol + H+ + adenosine 3,5-bismonophosphate(4-) | cytosol | - | WP_000459865.1 | -
sulfite reductase (NADPH2) | 5 H+ + 3 NADPH + Sulfite → 3 H2O + Hydrogen sulfide + 3 NADP+ | cytosol | 1.8.1.2 | 1258567.3.724_14.peg or 1258567.3.725_15.peg | -
Thiosulfate thiol sulfurtransferase | 2 Reduced glutathione + thiosulfate(2-) ⇌ Oxidized glutathione + Hydrogen sulfide + Sulfite | cytosol | - | WP_000144571.1 | -
Thiosulfate Sulfurtransferase | hydrogen cyanide + thiosulfate(2-) ⇌ H+ + Sulfite + thiocyanate | cytosol | 2.8.1.1 | D833_RS0107905 | -
thiol-containing-reductant:hydroperoxide oxidoreductase | 2 Aryl thiol + Hydroperoxide ⇌ H2O + alcohol + Oxidized thiol-containing reductant (R-S-S-R) | cytosol | - | WP_000152307.1 or WP_001068682.1 | -
2-mercaptoethanesulfonate,acetoacetate:NADP+ oxidoreductase | Acetoacetate + Coenzyme M + NADP+ ⇌ CO2 + NADPH + 2-(2-Oxopropylthio)ethanesulfonate | cytosol | - | WP_000537432.1 | -
S-Methyl-3-phospho-1-thio-D-glycerate phosphohydrolase | H2O + S-Methyl-3-phospho-1-thio-D-glycerate ⇌ H+ + S-Methyl-1-thio-D-glycerate + phosphate | cytosol | - | WP_001031712.1 or D833_RS0107700 | -
Sulfoacetaldehyde acetyltransferase | phosphate + Sulfoacetaldehyde → Acetyl phosphate + H+ + Sulfite | cytosol | 2.3.3.15 | WP_001285915.1 or D833_RS0113590 | -
Sulfate adenyltransferase | ATP + GTP + H2O + sulfate → 5-adenylyl sulfate(2-) + GDP + phosphate + Diphosphate | cytosol | 2.7.7.4 | (D833_RS0103995 or WP_000372397.1) and D833_RS0103990 | -
Taurine dioxygenase | 2-Oxoglutarate + O2 + Taurine → Aminoacetaldehyde + CO2 + H+ + Sulfite + Succinate | cytosol | 1.14.11.17 | D833_RS0113695 | -
FMN-dependent monooxygenase taurine | Reduced FMN + O2 + Taurine → Aminoacetaldehyde + FMN + H2O + H+ + Sulfite | cytosol | - | D833_RS0116260 or WP_000055976.1 | -
AMP,sulfite:thioredoxin-disulfide oxidoreductase(adenosine-5-phosphosulfate-forming) | H2O + Phosphoadenosine phosphosulfate + Reduced thioredoxin → AMP + 2 H+ + phosphate + Sulfite + Oxidized thioredoxin | cytosol | 1.8.4.10 | D833_RS0104010 and unknown gene | -
Thioredoxin reductase (EC 1.8.1.9) | H+ + NADPH + Oxidized thioredoxin ⇌ NADP+ + Reduced thioredoxin | cytosol | 1.8.1.9 | D833_RS0116035 | -

Genes: D833_RS0105830, WP_001314161.1, 1258567.3.723_12.peg, WP_000152307.1, WP_001068682.1, WP_000537432.1, WP_001031712.1, D833_RS0107700, D833_RS0104010, WP_001285915.1, D833_RS0113590, D833_RS0103995, WP_000372397.1, D833_RS0103990, 1258567.3.724_14.peg, 1258567.3.725_15.peg, D833_RS0113695, D833_RS0116260, WP_000055976.1, WP_000459865.1, D833_RS0107905, D833_RS0116035, WP_000144571.1

Subsystem: Sulfur metabolism